genericHuman2 (SysBioChalmers/LiverCellMetabolismSimulation): Thiamine metabolism
Organism: Homo sapiens
7 reactions and 6 genes.

1. HMR_8744
   H2O + thiamin-PP => Pi + thiamin-P  (mitochondrion)

2. HMR_4204, EC 2.7.6.2
   ATP + thiamin => AMP + thiamin-PP  (cytosol)
   Genes: TPK1

3. HMR_4206, EC 2.7.6.2
   ATP + thiamin-PP => ADP + thiamin-PPP  (cytosol)
   Genes: TPK1

4. HMR_4207, EC 3.6.1.28
   H2O + thiamin-PPP => Pi + thiamin-PP  (cytosol)
   Genes: THTPA

5. HMR_4208, EC 3.6.1.15
   H2O + thiamin-PP => Pi + thiamin-P  (cytosol)
   Genes: NTPCR

6. HMR_8748
   H2O + thiamin-P => Pi + thiamin  (cytosol)

7. HMR_8746, EC 1.2.4.1
   pyruvate + thiamin-PP => 2-(alpha-hydroxyethyl)thiamine-diphosphate + CO2  (cytosol)
   Genes: PDHA1 or PDHA2 or PDHB Closed in the default model.

Genes: TPK1, THTPA, NTPCR, PDHA1, PDHA2, PDHB